filtered-Reactions.tbl (DriesClose/Validation-PaRMMoSaHN): ammonia assimilation cycle II
Organism: an organism or community that the file does not name
4 reactions and 2 genes.

- ATP + NH3 + Undecaprenyl-diphospho-N-acetylmuramoyl-(N-acetylglucosamine)-L-alanyl-D-glutamyl-L-lysyl-D-alanyl-D-alanine -> Phosphate + H+ + ADP + Undecaprenyl-diphospho-N-acetylmuramoyl-(N-acetylglucosamine)-L-alanyl-D-glutaminyl-L-lysyl-D-alanyl-D-alanine in the cytosol. glutamine synthetase, putative (EC 6.3.1.2), encoded by MAHDIM_12495.
- ATP + NH3 + Undecaprenyl-diphospho-N-acetylmuramoyl--N-acetylglucosamine-L-ala-D-glu-meso-2-6-diaminopimeloyl-D-ala-D-ala -> Phosphate + H+ + ADP + Undecaprenyl-diphospho-N-acetylmuramoyl-(N-acetylglucosamine)-L-alanyl-D-glutaminyl-meso-2,6-diaminopimeloyl-D-alanyl-D-alanine in the cytosol. glutamine synthetase, putative (EC 6.3.1.2), encoded by MAHDIM_12495.
- ATP + L-Glutamate + NH3 -> Phosphate + H+ + ADP + L-Glutamine in the cytosol. L-Glutamate:ammonia ligase (ADP-forming) (EC 6.3.1.2), encoded by MAHDIM_12495.
- 2 H+ + 2-Oxoglutarate + L-Glutamine + 2 Reducedferredoxin -> 2 L-Glutamate + 2 Oxidizedferredoxin in the cytosol. L-Glutamate:ferredoxin oxidoreductase (transaminating) (EC 1.4.7.1), encoded by MAHDIM_07325.

Genes: MAHDIM_12495, MAHDIM_07325